1496.2550.PATRIC.KEGGprot.bhi (csbl/cdifficile_diet_interactions): Folate biosynthesis
Organism: an organism or community that the file does not name
12 reactions and 16 genes.
The model file names no subsystems; reactions are grouped by the subsystem or pathway that their identifiers have in BiGG, VMH, KEGG or MetaCyc, so a group may be only a fragment of its pathway.
Gene identifiers with a prefix, such as fva:FV113G1_34140, appear to be sequence matches in KEGG and can belong to other species.

1. Gtp 8,9-Hydrolase (rxn00302_c), EC 3.5.4.16
   H2O + GTP -> Formamidopyrimidine nucleoside triphosphate + H+  (cytosol)
   Genes: fva:FV113G1_34140 or cdf:CD630_14490

2. Formamidopyrimidine Nucleoside Triphosphate Amidohydrolase (rxn03419_c), EC 3.5.4.16
   H2O + Formamidopyrimidine nucleoside triphosphate <-> 2,5-Diaminopyrimidine nucleoside triphosphate + Formate + H+  (cytosol)
   Genes: fva:FV113G1_34140 or cdf:CD630_14490

3. 2,5-Diaminopyrimidine Nucleoside Triphosphate Mutase (rxn03421_c), EC 3.5.4.16
   2,5-Diaminopyrimidine nucleoside triphosphate <-> 2,5-Diamino-6-(5'-triphosphoryl-3',4'-trihydroxy-2'-oxopentyl)- amino-4-oxopyrimidine  (cytosol)
   Genes: fva:FV113G1_34140 or cdf:CD630_14490

4. 2-Amino-4-Hydroxy-6-(Erythro-1,2,3-Trihydroxypropyl) Dihydropteridine Triphosphate Hydrolase (rxn03174_c), EC 3.5.4.16
   2,5-Diamino-6-(5'-triphosphoryl-3',4'-trihydroxy-2'-oxopentyl)- amino-4-oxopyrimidine -> 7,8-Dihydroneopterin 3'-triphosphate + H2O  (cytosol)
   Genes: fva:FV113G1_34140 or cdf:CD630_14490

5. 2-Amino-4-Hydroxy-6-(Erythro-1,2,3-Trihydroxypropyl) Dihydropteridine Triphosphate Phosphohydrolase (Alkaline Optimum) (rxn03167_c), EC 3.1.3.1
   3 H2O + 7,8-Dihydroneopterin 3'-triphosphate -> Dihydroneopterin + 3 Phosphate + 2 H+  (cytosol)
   Genes: pmo:Pmob_1448 or llm:llmg_1854

6. Dihydroneopterin Aldolase (rxn30368_c), EC 4.1.2.25
   Dihydroneopterin <-> Glycolaldehyde + 6-hydroxymethyl dihydropterin  (cytosol)
   Genes: cdc:CD196_1323

7. 2-amino-4-hydroxy-6-hydroxymethyldihydropteridine diphosphokinase (rxn30396_c), EC 2.7.6.3
   6-hydroxymethyl dihydropterin + ATP <-> AMP + 2 H+ + 2-Amino-4-hydroxy-6-hydroxymethyl-7-8-dihydropteridinediphosphate  (cytosol)
   Genes: cdc:CD196_1324

8. (2-amino-4-hydroxy-7,8-dihydropteridin-6-yl)methyl-diphosphate:4-aminobenzoate 2-amino-4-hydroxydihydropteridine-6-methenyltransferase (rxn30380_c), EC 2.5.1.15
   ABEE + 2-Amino-4-hydroxy-6-hydroxymethyl-7-8-dihydropteridinediphosphate -> Dihydropteroate + PPi  (cytosol)
   Genes: pdc:CDIF630_01614

9. 7,8-dihydrofolate synthetase (rxn19488_c), EC 6.3.2.12, 6.3.2.17
   ATP + L-Glutamate + Dihydropteroate -> Dihydrofolate + ADP + Phosphate + H+  (cytosol)
   Genes: cdc:CD196_3065 or erm:EYR00_09860

10. Molybdenum Cofactor Biosynthesis Protein 1 (rxn24829_c), EC 4.1.99.18
   H2O + GTP -> 8-amino-2,12,12-trihydroxy-4,4a,5a,6,9,10,11,11a,12,12a-decahydro-[1,3,2]dioxaphosphinino[4',5':5,6]pyrano[3,2-g]pteridine 2-oxide + PPi + H+  (cytosol)
   Genes: mbu:Mbur_0301 or csep:CP523_15675 or cdf:CD630_17130

11. Aminodeoxychorismate Synthase (rxn20499_c), EC 2.6.1.85
   L-Glutamine + Chorismate <-> L-Glutamate + ADC  (cytosol)
   Genes: cdc:CD196_1317 or cdc:CD196_1318

12. Aminodeoxychorismate Lyase (rxn19071_c), EC 4.1.3.38
   ADC -> Pyruvate + H+ + ABEE  (cytosol)
   Genes: cst:CLOST_1762 or cdf:CD630_14470

Genes: pdc:CDIF630_01614, fva:FV113G1_34140, cdf:CD630_14490, pmo:Pmob_1448, llm:llmg_1854, cst:CLOST_1762, cdf:CD630_14470, mbu:Mbur_0301, csep:CP523_15675, cdf:CD630_17130, cdc:CD196_3065, erm:EYR00_09860, cdc:CD196_1324, cdc:CD196_1317, cdc:CD196_1318, cdc:CD196_1323